KBase model GCF_000212395.1: Glyoxylate and dicarboxylate metabolism
Organism: Thermodesulfobium narugense DSM 14796
8 reactions and 17 genes.
The model file names no subsystems; reactions are grouped by the subsystem or pathway that their identifiers have in BiGG, VMH, KEGG or MetaCyc, so a group may be only a fragment of its pathway.

- NAD + Glycerate ⇌ NADH + H+ + Tartronate semialdehyde in the cytosol. (R)-Glycerate:NAD+ oxidoreductase (EC 1.1.1.60), encoded by THENA_RS07110 and THENA_RS05425.
- NADP + Glycerate ⇌ NADPH + H+ + Tartronate semialdehyde in the cytosol. (R)-Glycerate:NADP+ oxidoreductase (EC 1.1.1.60), encoded by THENA_RS07110 and THENA_RS05425.
- Tartrate → H2O + Oxaloacetate in the cytosol. (R,R)-tartrate hydro-lyase (oxaloacetate-forming) (EC 4.2.1.32), encoded by THENA_RS08220 or THENA_RS00985.
- NAD + Formate → NADH + CO2 in the cytosol. Formate:NAD+ oxidoreductase (EC 1.17.1.9, 1.2.1.2), encoded by (THENA_RS05845 and THENA_RS05865 and THENA_RS05870) or (THENA_RS05860 and THENA_RS05840) or THENA_RS08975 or THENA_RS09515.
- H2O + 2-Phosphoglycolate → Phosphate + Glycolate in the cytosol. 2-Phosphoglycolate phosphohydrolase (EC 3.1.3.18), encoded by THENA_RS05240.
- O2 + Glycolate → H2O2 + Glyoxalate in the cytosol. Glycolate:oxygen 2-oxidoreductase (EC 1.1.3.15), encoded by THENA_RS00255 and THENA_RS07310 and THENA_RS04370.
- H2O + NAD + Glyoxalate ⇌ NADH + 2 H+ + Oxalate in the cytosol. aldehyde dehydrogenase (glyoxylate, NAD), encoded by THENA_RS04470 and THENA_RS01585.
- CO2 + Glycolaldehyde → H+ + Hydroxypyruvate in the cytosol. hydroxypyruvate carboxy-lyase (glycolaldehyde-forming) (EC 4.1.1.40), no gene assigned.

Genes: THENA_RS07110, THENA_RS05425, THENA_RS08220, THENA_RS00985, THENA_RS04470, THENA_RS01585, THENA_RS00255, THENA_RS07310, THENA_RS04370, THENA_RS05845, THENA_RS05865, THENA_RS05870, THENA_RS05860, THENA_RS05840, THENA_RS08975, THENA_RS09515, THENA_RS05240